Path2Models BMID000000140734: Pyrimidine metabolism
Organism: Sinorhizobium meliloti (strain AK83)
67 reactions and 83 genes.
The model assigns no subsystems; reactions are grouped by the KEGG pathway of their KEGG reaction, so a group may be only a fragment of its pathway. Arrows are two-way because the pipeline did not curate directions.

1. ATP:UMP phosphotransferase (MNXR56029_i), EC 2.7.4.14, 2.7.4.22, 2.7.4.25, 2.7.4.4
   UDP + ADP <=> ATP + UMP(2-)  (intracellular)
   Genes: Sinme_1300 or Sinme_3581 or MetaCyc_GJDT_6793_MONOMER or MetaCyc_GJDT_6551_MONOMER or MetaCyc_GJDT_1319_MONOMER or MetaCyc_GJDT_3645_MONOMER
   KEGG R00158

2. UMP:diphosphate phospho-alpha-D-ribosyltransferase (MNXR56037_i), EC 2.4.2.9
   uracil + 5-phosphoribosyl diphosphate <=> diphosphate(3-) + UMP(2-)  (intracellular)
   Genes: Sinme_3462 or MetaCyc_GJDT_3523_MONOMER
   KEGG R00966

3. Orotidine-5'-phosphate:diphosphate phospho-alpha-D-ribosyl-transferase (MNXR55810_i), EC 2.4.2.10
   orotate + 5-phosphoribosyl diphosphate <=> diphosphate(3-) + orotidine 5'-phosphate(3-)  (intracellular)
   Genes: Sinme_0119 or MetaCyc_GJDT_120_MONOMER
   KEGG R01870

4. orotidine-5'-phosphate carboxy-lyase (UMP-forming) (MNXR3967_i), EC 4.1.1.23
   H(+) + orotidine 5'-phosphate(3-) <=> CO(2) + UMP(2-)  (intracellular)
   Genes: Sinme_3662 or MetaCyc_GJDT_3727_MONOMER
   KEGG R00965

5. N-Carbamoyl-beta-alanine amidohydrolase (MNXR5290_i), EC 3.5.1.6
   2 H(+) + H2O + N-carbamoyl-beta-alaninate <=> CO(2) + beta-alanine zwitterion + NH4(+)  (intracellular)
   KEGG R00905

6. CTP aminohydrolase (MNXR1476_i), EC 3.5.4.13
   H(+) + H2O + CTP(3-) <=> UTP (3-) + NH4(+)  (intracellular)
   Genes: Sinme_0167
   KEGG R00568

7. UTP:ammonia ligase (ADP-forming) (MNXR1317_i), EC 6.3.4.2
   2 H(+) + CTP(3-) + ADP + phosphate <=> UTP (3-) + NH4(+) + ATP  (intracellular)
   Genes: Sinme_1240
   KEGG R00571

8. Cytidine aminohydrolase (MNXR1374_i), EC 3.5.4.5
   H(+) + H2O + cytidine <=> NH4(+) + uridine  (intracellular)
   Genes: Sinme_3459 or MetaCyc_GJDT_3520_MONOMER
   KEGG R01878

9. Cytosine aminohydrolase (MNXR1306_i), EC 3.5.4.1
   H(+) + H2O + cytosine <=> NH4(+) + uracil  (intracellular)
   Genes: Sinme_5521 or MetaCyc_GJDT_5587_MONOMER
   KEGG R00974

10. dCTP aminohydrolase (MNXR1475_i), EC 3.5.4.13, 3.5.4.14
   H(+) + H2O + dCTP(3-) <=> NH4(+) + dUTP(3-)  (intracellular)
   Genes: Sinme_0167 or MetaCyc_GJDT_169_MONOMER
   KEGG R02325

11. dUTP nucleotidohydrolase (MNXR1816_i), EC 3.6.1.19, 3.6.1.23
   H2O + dUTP(3-) <=> H(+) + diphosphate(3-) + dUMP  (intracellular)
   Genes: Sinme_3675 or Sinme_0007 or MetaCyc_GJDT_3740_MONOMER
   KEGG R02100

12. dCMP aminohydrolase (MNXR1461_i), EC 3.5.4.12, 3.5.4.14
   H(+) + H2O + dCMP(2-) <=> NH4(+) + dUMP  (intracellular)
   Genes: Sinme_1440
   KEGG R01663

13. ATP:dUMP phosphotransferase (MNXR56041_i), EC 2.7.4.14, 2.7.4.22, 2.7.4.25, 2.7.4.4, 2.7.4.9, 2.7.4.-
   dUDP + ADP <=> dUMP + ATP  (intracellular)
   Genes: Sinme_1503
   KEGG R02098

14. ATP:deoxyuridine 5'-phosphotransferase (MNXR1812_i), EC 2.7.1.21, 2.7.1.76
   H(+) + dUMP + ADP <=> ATP + 2'-deoxyuridine  (intracellular)
   Genes: Sinme_2445 or MetaCyc_GJDT_2482_MONOMER
   KEGG R02099

15. Deoxycytidine aminohydrolase (MNXR1478_i), EC 3.5.4.14, 3.5.4.5
   H(+) + H2O + 2'-deoxycytidine <=> NH4(+) + 2'-deoxyuridine  (intracellular)
   Genes: Sinme_3459
   KEGG R02485

16. deoxyuridine:orthophosphate 2-deoxy-D-ribosyltransferase (MNXR1813_i), EC 2.4.2.1, 2.4.2.2, 2.4.2.23, 2.4.2.4
   2'-deoxyuridine + phosphate <=> uracil + 2-deoxy-alpha-D-ribose 1-phosphate(2-)  (intracellular)
   Genes: Sinme_3460 or Sinme_3461 or MetaCyc_GJDT_3522_MONOMER
   KEGG R02484

17. thymidine:phosphate deoxy-alpha-D-ribosyltransferase (MNXR5093_i), EC 2.4.2.2, 2.4.2.4
   thymidine + phosphate <=> thymine + 2-deoxy-alpha-D-ribose 1-phosphate(2-)  (intracellular)
   Genes: Sinme_3461 or MetaCyc_GJDT_3522_MONOMER
   KEGG R01570

18. 5-Methylcytosine aminohydrolase (MNXR9867_i), EC 3.5.4.1
   H(+) + H2O + 5-methylcytosine <=> NH4(+) + thymine  (intracellular)
   Genes: Sinme_5521
   KEGG R01411

19. 5,6-Dihydrothymine:NADP+ oxidoreductase (MNXR1811_i), EC 1.3.1.2
   H(+) + thymine + NADPH <=> NADP(+) + 5,6-dihydrothymine  (intracellular)
   Genes: MetaCyc_GJDT_2532_MONOMER or MetaCyc_GJDT_2533_MONOMER
   KEGG R01415

20. 5,6-Dihydrothymine amidohydrolase (MNXR55230_i), EC 3.5.2.2
   H2O + 5,6-dihydrothymine <=> H(+) + 3-ureido-isobutyrate  (intracellular)
   Genes: Sinme_2502 or MetaCyc_GJDT_3447_MONOMER or MetaCyc_GJDT_2539_MONOMER
   KEGG R03055

21. NADPH:oxidized-thioredoxin oxidoreductase (MNXR5117_i), EC 1.6.4.5, 1.8.1.9
   H(+) + thioredoxin disulfide + NADPH <=> thioredoxin + NADP(+)  (intracellular)
   Genes: Sinme_1462 or Sinme_6264 or MetaCyc_GJDT_6326_MONOMER or MetaCyc_GJDT_6479_MONOMER or MetaCyc_GJDT_1483_MONOMER
   KEGG R02016

22. 5,6-Dihydrouracil:NADP+ oxidoreductase (MNXR1810_i), EC 1.3.1.1, 1.3.1.2
   H(+) + uracil + NADPH <=> NADP(+) + 5,6-dihydrouracil  (intracellular)
   Genes: MetaCyc_GJDT_2532_MONOMER or MetaCyc_GJDT_2533_MONOMER
   KEGG R00978

23. 5,6-Dihydrouracil amidohydrolase (MNXR1580_i), EC 3.5.2.2
   H2O + 5,6-dihydrouracil <=> H(+) + N-carbamoyl-beta-alaninate  (intracellular)
   Genes: Sinme_2502 or MetaCyc_GJDT_3447_MONOMER or MetaCyc_GJDT_2539_MONOMER
   KEGG R02269

24. 2'-Deoxyuridine 5'-diphosphate:oxidized-thioredoxin 2'-oxidoreductase (MNXR55892_i), EC 1.17.4.1
   thioredoxin + UDP <=> thioredoxin disulfide + H2O + dUDP  (intracellular)
   Genes: Sinme_1450 or MetaCyc_GJDT_1471_MONOMER
   KEGG R02018

25. ATP:dUDP phosphotransferase (MNXR55763_i), EC 2.7.4.6
   H(+) + ATP + dUDP <=> dUTP(3-) + ADP  (intracellular)
   Genes: Sinme_0961
   KEGG R02331

26. 2'-Deoxycytidine diphosphate:oxidized-thioredoxin 2'-oxidoreductase (MNXR55890_i), EC 1.17.4.1
   thioredoxin + CDP <=> thioredoxin disulfide + H2O + dCDP  (intracellular)
   Genes: Sinme_1450
   KEGG R02024

27. ATP:dCDP phosphotransferase (MNXR55764_i), EC 2.7.4.6
   H(+) + ATP + dCDP <=> dCTP(3-) + ADP  (intracellular)
   Genes: Sinme_0961 or MetaCyc_GJDT_971_MONOMER
   KEGG R02326

28. Deoxycytidine triphosphate:DNA deoxynucleotidyltransferase (DNA-directed) (MNXR14584_i), EC 2.7.7.7
   diphosphate(3-) + DNA <=> dCTP(3-) + DNA  (intracellular)
   Genes: Sinme_0953 or Sinme_1085 or Sinme_1502 or Sinme_3324 or Sinme_3337 or Sinme_3502 or Sinme_3557 or Sinme_3665 or Sinme_5358
   KEGG R00377

29. deoxythymidine triphosphate:DNA deoxynucleotidyltransferase (DNA-directed) (MNXR14585_i), EC 2.7.7.7
   diphosphate(3-) + DNA <=> dTTP(3-) + DNA  (intracellular)
   Genes: Sinme_0953 or Sinme_1085 or Sinme_1502 or Sinme_3324 or Sinme_3337 or Sinme_3502 or Sinme_3557 or Sinme_3665 or Sinme_5358
   KEGG R00378

30. ATP:dTDP phosphotransferase (MNXR55761_i), EC 2.7.4.6
   H(+) + dTDP + ATP <=> dTTP(3-) + ADP  (intracellular)
   Genes: Sinme_0961 or MetaCyc_GJDT_971_MONOMER
   KEGG R02093

31. ATP:dCMP phosphotransferase (MNXR55188_i), EC 2.7.4.14, 2.7.4.25, 2.7.4.-
   dCDP + ADP <=> dCMP(2-) + ATP  (intracellular)
   Genes: Sinme_3581 or MetaCyc_GJDT_3645_MONOMER
   KEGG R01665

32. 2'-Deoxycytidine 5'-monophosphate phosphohydrolase (MNXR3876_i), EC 3.1.3.-, 3.1.3.5
   H2O + dCMP(2-) <=> 2'-deoxycytidine + phosphate  (intracellular)
   Genes: Sinme_1335 or Sinme_2857
   KEGG R01664

33. dCDP nucleotidohydrolase (MNXR55753_i), EC 3.6.1.12, 3.6.1.15, 3.6.1.19, 3.6.1.6, 3.6.1.9
   H2O + dCDP <=> H(+) + dCMP(2-) + phosphate  (intracellular)
   Genes: Sinme_3581
   KEGG R01667

34. uracil hydro-lyase (adding D-ribose 5-phosphate;pseudouridine-5'-phosphate-forming) (MNXR56054_i), EC 3.2.-.-, 4.2.1.70
   H2O + pseudouridine 5'-phosphate(2-) <=> uracil + D-ribose 5-phosphate  (intracellular)
   Genes: Sinme_1706 or MetaCyc_GJDT_1739_MONOMER
   KEGG R01055

35. Uridine:phosphate alpha-D-ribosyltransferase (MNXR4548_i), EC 2.4.2.2, 2.4.2.3
   uridine + phosphate <=> uracil + alpha-D-ribose 1-phosphate(2-)  (intracellular)
   KEGG R01876

36. 5,10-Methylenetetrahydrofolate:dUMP C-methyltransferase (MNXR5095_i), EC 2.1.1.45
   (6R)-5,10-methylenetetrahydrofolate + dUMP <=> dTMP + dihydrofolate(2-)  (intracellular)
   Genes: Sinme_2106 or MetaCyc_GJDT_2140_MONOMER
   KEGG R02101

37. ATP:dTMP phosphotransferase (MNXR55303_i), EC 2.7.4.12, 2.7.4.9
   dTDP + ADP <=> dTMP + ATP  (intracellular)
   Genes: Sinme_1503 or MetaCyc_GJDT_1524_MONOMER
   KEGG R02094

38. Thymidylate 5'-phosphohydrolase (MNXR3878_i), EC 3.1.3.35, 3.1.3.5
   H2O + dTMP <=> thymidine + phosphate  (intracellular)
   Genes: Sinme_1335 or Sinme_2857
   KEGG R01569

39. ATP:thymidine 5'-phosphotransferase (MNXR5091_i), EC 2.7.1.21
   H(+) + dTMP + ADP <=> ATP + thymidine  (intracellular)
   Genes: Sinme_2445 or MetaCyc_GJDT_2482_MONOMER
   KEGG R01567

40. UTP:RNA uridylyltransferase (MNXR59158_i), EC 2.7.7.48, 2.7.7.52, 2.7.7.6
   diphosphate(3-) + A 3'-phosphopolynucleotide <=> UTP (3-) + A 3'-phosphopolynucleotide  (intracellular)
   Genes: Sinme_0858 or Sinme_1140 or Sinme_1141 or Sinme_1173
   KEGG R00443

41. polyribonucleotide:phosphate uridylyltransferase (MNXR59153_i), EC 2.7.7.8
   UDP + A 3'-phosphopolynucleotide <=> A 3'-phosphopolynucleotide + phosphate  (intracellular)
   Genes: Sinme_3571
   KEGG R00438

42. CTP:RNA cytidylyltransferase (DNA-directed) (MNXR59157_i), EC 2.7.7.48, 2.7.7.6
   A 3'-phosphopolynucleotide + CTP(3-) <=> diphosphate(3-) + A 3'-phosphopolynucleotide  (intracellular)
   Genes: Sinme_0858 or Sinme_1140 or Sinme_1141 or Sinme_1173
   KEGG R00442

43. polyribonucleotide:phosphate cytidylyltransferase (MNXR59155_i), EC 2.7.7.8
   CDP + A 3'-phosphopolynucleotide <=> A 3'-phosphopolynucleotide + phosphate  (intracellular)
   Genes: Sinme_3571
   KEGG R00440

44. Uridine triphosphate pyrophosphohydrolase (MNXR3903_i), EC 3.1.3.31, 3.1.4.1, 3.6.1.19, 3.6.1.23, 3.6.1.8, 3.6.1.9
   H(+) + diphosphate(3-) + UMP(2-) <=> UTP (3-) + H2O  (intracellular)
   Genes: Sinme_1268 or Sinme_0007
   KEGG R00662

45. ATP:UDP phosphotransferase (MNXR55759_i), EC 2.7.4.6
   H(+) + UDP + ATP <=> UTP (3-) + ADP  (intracellular)
   Genes: Sinme_0961 or MetaCyc_GJDT_971_MONOMER
   KEGG R00156

46. UTP:L-glutamine amido-ligase (ADP-forming) (MNXR32700_i), EC 6.3.4.2
   2 H(+) + CTP(3-) + ADP + L-glutamate + phosphate <=> UTP (3-) + H2O + ATP + L-glutamine zwitterion  (intracellular)
   Genes: Sinme_1240 or MetaCyc_GJDT_1259_MONOMER
   KEGG R00573

47. hydrogen-carbonate:L-glutamine amido-ligase (ADP-forming, carbamate-phosphorylating) (MNXR33037_i), EC 6.3.5.5
   H2O + 2 ATP + L-glutamine zwitterion + bicarbonate <=> 2 H(+) + carbamoyl phosphate(2-) + 2 ADP + L-glutamate + phosphate  (intracellular)
   Genes: Sinme_1471 or Sinme_2366 or Sinme_4969 or MetaCyc_GJDT_6699_MONOMER or MetaCyc_GJDT_6781_MONOMER or MetaCyc_GJDT_6787_MONOMER or MetaCyc_GJDT_2403_MONOMER
   KEGG R00575

48. carbamoyl-phosphate:L-aspartate carbamoyltransferase (MNXR856_i), EC 2.1.3.2
   H(+) + N-carbamoyl-L-aspartate(2-) + phosphate <=> carbamoyl phosphate(2-) + L-aspartate(1-)  (intracellular)
   Genes: Sinme_1100 or MetaCyc_GJDT_1114_MONOMER
   KEGG R01397

49. UTP phosphohydrolase (MNXR55756_i), EC 3.1.3.31, 3.1.3.8, 3.6.1.15, 3.6.1.28, 3.6.1.3, 3.6.1.39, 3.6.1.5, 3.6.1.6, 3.6.1.9, 3.6.3.44, 3.6.4.1, 3.6.4.12, 3.6.4.13, 3.6.4.2, 3.6.4.8, 3.6.4.9
   H(+) + H(+) + UDP + phosphate <=> UTP (3-) + H2O  (intracellular)
   KEGG R00159

50. CTP diphosphohydrolase (diphosphate-forming) (MNXR3899_i), EC 3.6.1.-, 3.6.1.19, 3.6.1.8
   H2O + CTP(3-) <=> H(+) + diphosphate(3-) + CMP  (intracellular)
   Genes: Sinme_1268
   KEGG R00515

51. Uridine 5'-monophosphate phosphohydrolase (MNXR3875_i), EC 3.1.3.1, 3.1.3.2, 3.1.3.25, 3.1.3.31, 3.1.3.5, 3.1.4.16
   H2O + UMP(2-) <=> uridine + phosphate  (intracellular)
   Genes: Sinme_1335 or Sinme_2857
   KEGG R00963

52. GTP:uridine 5'-phosphotransferase (MNXR56043_i), EC 2.7.1.48
   H(+) + uridine + GTP <=> H(+) + GDP(2-) + UMP(2-)  (intracellular)
   Genes: MetaCyc_GJDT_118_MONOMER
   KEGG R00968

53. GTP:cytidine 5'-phosphotransferase (MNXR55181_i), EC 2.7.1.-, 2.7.1.48
   H(+) + cytidine + GTP <=> H(+) + GDP(2-) + CMP  (intracellular)
   KEGG R00517

54. UDP-glucose glucophosphohydrolase (MNXR39729_i), EC 3.6.1.45, 3.6.1.8, 3.6.1.9
   H2O + UDP-D-glucose(2-) <=> 2 H(+) + UMP(2-) + alpha-D-glucose 1-phosphate(2-)  (intracellular)
   Genes: Sinme_1268
   KEGG R00287

55. ATP:uridine 5'-phosphotransferase (MNXR5306_i), EC 2.7.1.48
   H(+) + ADP + UMP(2-) <=> uridine + ATP  (intracellular)
   Genes: MetaCyc_GJDT_118_MONOMER
   KEGG R00964

56. (S)-dihydroorotate:fumarate oxidoreductase (MNXR9364_i), EC 1.3.98.1
   orotate + succinate(2-) <=> (S)-dihydroorotate + fumarate(2-)  (intracellular)
   Genes: Sinme_0192 or MetaCyc_GJDT_195_MONOMER
   KEGG R01867

57. (S)-dihydroorotate amidohydrolase (MNXR1576_i), EC 3.5.2.3
   H2O + (S)-dihydroorotate <=> H(+) + N-carbamoyl-L-aspartate(2-)  (intracellular)
   Genes: Sinme_0118 or Sinme_1099 or MetaCyc_GJDT_119_MONOMER
   KEGG R01993

58. (S)-dihydroorotate:quinone oxidoreductase (MNXR59294_i), EC 1.3.5.2
   orotate + a quinol <=> a quinone + (S)-dihydroorotate  (intracellular)
   Genes: Sinme_0192
   KEGG R01868

59. (S)-dihydroorotate:NAD+ oxidoreductase (MNXR5700_i), EC 1.3.1.14, 1.3.3.2, 1.3.99.11
   H(+) + NADH(2-) + orotate <=> (S)-dihydroorotate + NAD(+)  (intracellular)
   Genes: Sinme_0192
   KEGG R01869

60. Cytidine-5'-monophosphate phosphohydrolase (MNXR3877_i), EC 3.1.3.1, 3.1.3.2, 3.1.3.5
   H2O + CMP <=> cytidine + phosphate  (intracellular)
   Genes: Sinme_1335 or Sinme_2857
   KEGG R00511

61. ATP:cytidine 5'-phosphotransferase (MNXR1376_i), EC 2.7.1.-, 2.7.1.48, 2.7.1.76
   H(+) + CMP + ADP <=> ATP + cytidine  (intracellular)
   KEGG R00513

62. 2',3'-Cyclic UMP 3'-nucleotidohydrolase (MNXR34_i), EC 3.1.4.16
   H2O + 2',3'-cyclic UMP <=> H(+) + 3'-UMP  (intracellular)
   Genes: Sinme_1527
   KEGG R03538

63. 2',3'-Cyclic CMP 3'-nucleotidohydrolase (MNXR35_i), EC 3.1.4.16
   H2O + 2',3'-cyclic CMP <=> H(+) + 3'-CMP  (intracellular)
   Genes: Sinme_1527
   KEGG R03929

64. ATP:pseudouridine 5'-phosphotransferase (MNXR8046_i), EC 2.7.1.83
   H(+) + pseudouridine 5'-phosphate(2-) + ADP <=> ATP + pseudouridine  (intracellular)
   Genes: MetaCyc_GJDT_1738_MONOMER
   KEGG R03315

65. ATP:CDP phosphotransferase (MNXR55760_i), EC 2.7.4.3, 2.7.4.6
   H(+) + CDP + ATP <=> CTP(3-) + ADP  (intracellular)
   Genes: Sinme_0961 or MetaCyc_GJDT_971_MONOMER
   KEGG R00570

66. CTP phosphohydrolase (MNXR55788_i), EC 3.1.3.2, 3.1.3.8, 3.1.4.16, 3.1.4.37, 3.6.1.15, 3.6.1.28, 3.6.1.3, 3.6.1.5, 3.6.1.6, 3.6.1.9, 3.6.3.44, 3.6.4.1, 3.6.4.12, 3.6.4.13, 3.6.4.2, 3.6.4.8, 3.6.4.9
   H2O + CTP(3-) <=> H(+) + CDP + phosphate  (intracellular)
   KEGG R00569

67. ATP:CMP phosphotransferase (MNXR55182_i), EC 2.7.4.14, 2.7.4.25, 2.7.4.3
   CDP + ADP <=> ATP + CMP  (intracellular)
   Genes: Sinme_3581 or MetaCyc_GJDT_3645_MONOMER
   KEGG R00512